EMBL GEMs Serratia marcescens subsp marcescens Db11: NAD Metabolism
Organism: Serratia marcescens subsp marcescens Db11
4 reactions and 2 genes.
The model file names no subsystems; reactions are grouped by the subsystem or pathway that their identifiers have in BiGG, VMH, KEGG or MetaCyc, so a group may be only a fragment of its pathway.

reaction | equation | compartment | EC | gene rule | PMID
NADS2: Nicotinate-mononucleotide adenylyltransferase | ATP + Deamino-NAD+ + L-Glutamine + H2O → AMP + L-Glutamate + H+ + NAD+ + Diphosphate | cytosol | 6.3.5.1 | WP_025303930.1 | -
NMNHYD: Nicotinamide ribonucleotide phosphohydrolase | H2O + NMN → Phosphate + N Ribosylnicotinamide C11H15N2O5 | cytosol | 3.1.3.5 | WP_025301883.1 | -
NP1: Nucleotide phosphatase | H+ + Nicotinate + Alpha-D-Ribose 1-phosphate → Phosphate + Nicotinate D-ribonucleoside | cytosol | 2.4.2.1 | - | -
NICRNS: Nicotinate D-ribonucleotide synthase (ATP) | ATP + Nicotinate D-ribonucleoside → ADP + H+ + Nicotinate D-ribonucleotide | cytosol | 2.7.1.173 | WP_025301883.1 | -

Genes: WP_025303930.1, WP_025301883.1